Thiobacillus_denitrificans_ATCC_25259_SEED_model (yw595/SEED): LOS core oligosaccharide biosynthesis
Organism: Thiobacillus denitrificans ATCC 25259
5 reactions and 4 genes.

reaction | equation | compartment | EC | gene rule | PMID
rxn03917: sedoheptulose 7-phosphate isomerase | Sedoheptulose7-phosphate ⇌ D-Glycero-D-manno-heptose7-phosphate | cytosol | 5.-.-.- | peg.1006 | -
rxn03918: D-glycero-D-manno-heptose 7-phosphate kinase | ATP + D-Glycero-D-manno-heptose7-phosphate ⇌ ADP + D-Glycero-D-manno-heptose1-7-bisphosphate | cytosol | 2.7.-.- | peg.590 | -
rxn03919: D-glycero-D-manno-heptose 1,7-bisphosphate phosphatase | H2O + D-Glycero-D-manno-heptose1-7-bisphosphate → Phosphate + H+ + D-Glycero-D-manno-heptose1-phosphate | cytosol | 3.1.-.- | peg.958 | -
rxn03916: D-glycero-D-manno-hepose 1-phosphate adenyltransferase | ATP + D-Glycero-D-manno-heptose1-phosphate ⇌ PPi + ADP-D-glycero-D-manno-heptose | cytosol | 2.7.-.- | peg.590 | -
rxn03511: ADP-D-glycero-D-manno-heptose 6-epimerase | ADP-D-glycero-D-manno-heptose ⇌ ADP-L-glycero-D-manno-heptose | cytosol | 5.1.3.20 | peg.591 | -

Genes: peg.958, peg.590, peg.591, peg.1006